Pathway: Metabolic pathways - Vibrio antiquarius (part 8 of 9)
KEGG pathway vex01100
Organism: Vibrio antiquarius (Prokaryotes > Bacteria > other Gammaproteobacteria > Vibrio)
The steps and any description are KEGG's general ones. This genome's genes are matched to them by orthology.

Further reactions:
- UDP-N-acetylmuramoyl-L-alanyl-D-glutamyl-6-carboxy-L-lysyl-D-alanyl-D-alanine <=> Undecaprenyl-diphospho-N-acetylmuramoyl-L-alanyl-D-glutamyl-meso-2,6-diaminopimeloyl-D-alanyl-D-alanine. UDP-N-acetylmuramoyl-L-alanyl-D-glutamyl-6-carboxy-L-lysyl-D-alanyl-D-alanine + di-trans,poly-cis-Undecaprenyl phosphate <=> UMP + Undecaprenyl-diphospho-N-acetylmuramoyl-L-alanyl-D-glutamyl-meso-2,6-diaminopimeloyl-D-alanyl-D-alanine (R05630, EC 2.7.8.13). Catalysed by phospho-N-acetylmuramoyl-pentapeptide-transferase: VEA_004493.
- Undecaprenyl-diphospho-N-acetylmuramoyl-L-alanyl-D-glutamyl-meso-2,6-diaminopimeloyl-D-alanyl-D-alanine <=> Undecaprenyl-diphospho-N-acetylmuramoyl-(N-acetylglucosamine)-L-alanyl-D-glutamyl-meso-2,6-diaminopimeloyl-D-alanyl-D-alanine. Undecaprenyl-diphospho-N-acetylmuramoyl-L-alanyl-D-glutamyl-meso-2,6-diaminopimeloyl-D-alanyl-D-alanine + UDP-N-acetyl-alpha-D-glucosamine <=> Undecaprenyl-diphospho-N-acetylmuramoyl-(N-acetylglucosamine)-L-alanyl-D-glutamyl-meso-2,6-diaminopimeloyl-D-alanyl-D-alanine + UDP (R05032, EC 2.4.1.227). Catalysed by UDP-N-acetylglucosamine--N-acetylmuramyl-(pentapeptide) pyrophosphoryl-undecaprenol N-acetylglucosamine transferase: VEA_004490.
- UDP-glucose <=> D-Glucose 1-phosphate. UDP-glucose + H2O <=> UMP + D-Glucose 1-phosphate (R00287, EC 3.6.1.9). Catalysed by nucleoside triphosphate diphosphatase: VEA_002505.
- Sucrose <=> D-Glucose + D-Fructose. Sucrose + H2O <=> D-Fructose + D-Glucose (R00801, EC 3.2.1.20, 3.2.1.26). Catalysed by alpha-glucosidase: VEA_002973; beta-fructofuranosidase: VEA_000597.
- alpha,alpha'-Trehalose 6-phosphate <=> D-Glucose. H2O + alpha,alpha'-Trehalose 6-phosphate <=> D-Glucose + D-Glucose 6-phosphate (R00837, EC 3.2.1.93). Catalysed by trehalose-6-phosphate hydrolase: VEA_004234.
- D-Glucuronolactone <=> D-Glucarate. D-Glucuronolactone + NAD+ + 2 H2O <=> D-Glucarate + NADH + H+ (R02957, EC 1.2.1.3). Catalysed by aldehyde dehydrogenase (NAD+): VEA_001293.
- 2,5-Dioxopentanoate <=> 2-Oxoglutarate. 2,5-Dioxopentanoate + NAD+ + H2O <=> 2-Oxoglutarate + NADH + H+ (R11768, EC 1.2.1.-). Catalysed by alpha-ketoglutaric semialdehyde dehydrogenase: VEA_001563.
- O-Succinyl-L-homoserine <=> 2-Oxobutanoate. O-Succinyl-L-homoserine + H2O <=> 2-Oxobutanoate + Succinate + Ammonia (R00999, EC 2.5.1.48). Catalysed by cystathionine gamma-synthase: VEA_002306.
- O-Succinyl-L-homoserine <=> L-Homocysteine. O-Succinyl-L-homoserine + Hydrogen sulfide <=> L-Homocysteine + Succinate (R01288, EC 2.5.1.48). Catalysed by cystathionine gamma-synthase: VEA_002306.
- Indole-3-acetaldehyde <=> Indole-3-acetate. Indole-3-acetaldehyde + NAD+ + H2O <=> Indole-3-acetate + NADH + H+ (R02678, EC 1.2.1.3). Catalysed by aldehyde dehydrogenase (NAD+): VEA_001293.
- 3-Hydroxyanthranilate <=> Cinnavalininate. 2 3-Hydroxyanthranilate + 4 Oxygen <=> Cinnavalininate + 2 Superoxide + 2 Hydrogen peroxide + 2 H+ (R02670, EC 1.11.1.21, 1.11.1.6). Catalysed by catalase: VEA_001311; catalase-peroxidase: VEA_000266.
- Nicotinate D-ribonucleotide <=> Nicotinate. Nicotinate D-ribonucleotide + Diphosphate + ADP + Orthophosphate <=> Nicotinate + 5-Phospho-alpha-D-ribose 1-diphosphate + ATP + H2O + H+ (R01724, EC 6.3.4.21). Catalysed by nicotinate phosphoribosyltransferase: VEA_000697.
- Nicotinate <=> Nicotinamide. Nicotinamide + H2O <=> Nicotinate + Ammonia (R01268, EC 3.5.1.19). Catalysed by nicotinamidase/pyrazinamidase: VEA_000699.
- Nicotinate D-ribonucleotide <=> Deamino-NAD+. Deamino-NAD+ + H2O <=> AMP + Nicotinate D-ribonucleotide (R03004, EC 3.6.1.22, 3.6.1.9). Catalysed by NAD+ diphosphatase: VEA_002176; nucleoside triphosphate diphosphatase: VEA_002505.
- Nicotinate D-ribonucleotide <=> Nicotinate D-ribonucleoside. Nicotinate D-ribonucleotide + H2O <=> Nicotinate D-ribonucleoside + Orthophosphate (R03346, EC 3.1.3.5). Catalysed by 5'-nucleotidase: VEA_000189; 5'/3'-nucleotidase: VEA_002513; 5'-nucleotidase / UDP-sugar diphosphatase: VEA_003789, VEA_004198.
- Nicotinate D-ribonucleoside <=> Nicotinate. Nicotinate D-ribonucleoside + Orthophosphate <=> Nicotinate + alpha-D-Ribose 1-phosphate + H+ (R02295, EC 2.4.2.1). Catalysed by purine-nucleoside phosphorylase: VEA_001956; purine-nucleoside phosphorylase: VEA_001249, VEA_002632.
- NAD+ <=> NADP+. ATP + NAD+ <=> ADP + NADP+ (R00104, EC 2.7.1.23). Catalysed by NAD+ kinase: VEA_004294.
- NAD+ <=> NADP+. NADPH + NAD+ <=> NADP+ + NADH (R00112, EC 1.6.1.1). Catalysed by NAD(P) transhydrogenase: VEA_002152.
- NAD+ <=> Nicotinamide. NAD+ + Histone N6-acetyl-L-lysine + H2O <=> Nicotinamide + Histone-L-lysine + O-Acetyl-ADP-ribose + H+ (R10633, EC 2.3.1.286). Catalysed by NAD-dependent protein deacetylase/lipoamidase: VEA_003486.
- NAD+ <=> Nicotinamide. NAD+ + Protein N6-acetyl-L-lysine + H2O <=> Nicotinamide + Protein lysine + O-Acetyl-ADP-ribose + H+ (R10634, EC 2.3.1.286). Catalysed by NAD-dependent protein deacetylase/lipoamidase: VEA_003486.
- NAD+ <=> NADP+. NADPH + NAD+ + H+ <=> NADP+ + NADH + H+ (R13176, EC 7.1.1.1). Catalysed by proton-translocating NAD(P)+ transhydrogenase subunit alpha: VEA_000126; proton-translocating NAD(P)+ transhydrogenase subunit beta: VEA_000127.
- dGDP <=> dGTP. dGTP + Pyruvate <=> dGDP + Phosphoenolpyruvate (R01858, EC 2.7.1.40). Catalysed by pyruvate kinase: VEA_001645, VEA_003011.
- dGDP <=> dGMP. ATP + dGMP <=> ADP + dGDP (R02090, EC 2.7.4.8). Catalysed by guanylate kinase: VEA_001862.
- dCDP <=> dCMP. ATP + dCMP <=> ADP + dCDP (R01665, EC 2.7.4.25). Catalysed by CMP/dCMP kinase: VEA_003019.
- Links Enzyme N6-(lipoyl)lysine + 4-Methyl-2-oxopentanoate and [Dihydrolipoyllysine-residue (2-methylpropanoyl)transferase] S-(3-methylbutanoyl)dihydrolipoyllysine. 4-Methyl-2-oxopentanoate + Enzyme N6-(lipoyl)lysine <=> [Dihydrolipoyllysine-residue (2-methylpropanoyl)transferase] S-(3-methylbutanoyl)dihydrolipoyllysine + CO2 (R01702, EC 1.2.4.4). Catalysed by 2-oxoisovalerate dehydrogenase E1 component subunit alpha: VEA_001585; 2-oxoisovalerate dehydrogenase E1 component subunit beta: VEA_001584.
- L-Alanine <=> Pyruvate. L-Alanine + NAD+ + H2O <=> Pyruvate + Ammonia + NADH + H+ (R00396, EC 1.4.1.1). Catalysed by alanine dehydrogenase: VEA_003881.
- L-Alanine <=> D-Alanine (R00401, EC 5.1.1.1). Catalysed by alanine racemase: VEA_002338.
- Formate <=> CO2. Formate + NAD+ <=> H+ + CO2 + NADH (R00519, EC 1.17.1.9). Catalysed by formate dehydrogenase major subunit: VEA_001399, VEA_003494; formate dehydrogenase iron-sulfur subunit: VEA_003493; formate dehydrogenase subunit gamma: VEA_003492.
- L-Citrulline <=> L-Arginine. L-Arginine + H2O <=> L-Citrulline + Ammonia (R00552, EC 3.5.3.6). Catalysed by arginine deiminase: VEA_002421.
- L-Arginine <=> D-Arginine (R00567, EC 5.1.1.10). Catalysed by amino-acid racemase: VEA_000098; amino-acid racemase: VEA_000054.
- L-Arginine <=> Octopine. Octopine + H2O + Acceptor <=> L-Arginine + Pyruvate + Reduced acceptor (R12707). Catalysed by octopine oxidase subunit A: VEA_000039; octopine oxidase subunit B: VEA_000037.
- Indole <=> L-Tryptophan. L-Tryptophan + H2O <=> Indole + Pyruvate + Ammonia (R00673, EC 4.1.99.1). Catalysed by tryptophanase: VEA_000805.
- Indole <=> L-Tryptophan. L-Serine + Indole <=> L-Tryptophan + H2O (R00674, EC 4.2.1.20). Catalysed by tryptophan synthase alpha chain: VEA_003083; tryptophan synthase beta chain: VEA_001499, VEA_003084.
- Pyridoxal phosphate <=> Pyridoxamine phosphate. Pyridoxamine phosphate + H2O + Oxygen <=> Pyridoxal phosphate + Ammonia + Hydrogen peroxide (R00277, EC 1.4.3.5). Catalysed by pyridoxamine 5'-phosphate oxidase: VEA_001014.
- Pyridoxamine phosphate <=> Pyridoxamine. ATP + Pyridoxamine <=> ADP + Pyridoxamine phosphate (R02493, EC 2.7.1.35). Catalysed by pyridoxine kinase: VEA_001095.
- D-Gluconic acid <=> 6-Phospho-D-gluconate. ATP + D-Gluconic acid <=> ADP + 6-Phospho-D-gluconate (R01737, EC 2.7.1.12). Catalysed by gluconokinase: VEA_001959.
- 2-Dehydro-3-deoxy-D-gluconate <=> (4S)-4,6-Dihydroxy-2,5-dioxohexanoate. 2-Dehydro-3-deoxy-D-gluconate + NAD+ <=> (4S)-4,6-Dihydroxy-2,5-dioxohexanoate + NADH + H+ (R01542, EC 1.1.1.127). Catalysed by 2-dehydro-3-deoxy-D-gluconate 5-dehydrogenase: VEA_000923.
- O-Phospho-L-serine <=> L-Cysteine. O-Phospho-L-serine + Hydrogen sulfide <=> L-Cysteine + Orthophosphate (R07274, EC 2.5.1.47). Catalysed by cysteine synthase: VEA_004017, VEA_004156.
- Thiamine <=> 5-(2-Hydroxyethyl)-4-methylthiazole + 4-Amino-5-hydroxymethyl-2-methylpyrimidine. Thiamine + H2O <=> 4-Amino-5-hydroxymethyl-2-methylpyrimidine + 5-(2-Hydroxyethyl)-4-methylthiazole + H+ (R02133, EC 3.5.99.2). Catalysed by thiaminase (transcriptional activator TenA): VEA_000867.
- Thiamine <=> Thiamin monophosphate. ATP + Thiamine <=> ADP + Thiamin monophosphate (R02134, EC 2.7.1.89). Catalysed by thiamine kinase: VEA_003999.
- 4-Amino-5-aminomethyl-2-methylpyrimidine <=> 4-Amino-5-hydroxymethyl-2-methylpyrimidine. 4-Amino-5-aminomethyl-2-methylpyrimidine + H2O <=> 4-Amino-5-hydroxymethyl-2-methylpyrimidine + Ammonia (R09993, EC 3.5.99.2). Catalysed by thiaminase (transcriptional activator TenA): VEA_000867.
- Thymine <=> Thymidine. Thymidine + Orthophosphate <=> Thymine + 2-Deoxy-D-ribose 1-phosphate (R01570, EC 2.4.2.2, 2.4.2.4). Catalysed by thymidine phosphorylase: VEA_002630; purine/pyrimidine-nucleoside phosphorylase: VEA_000943.
- Thymidine <=> dTMP. ATP + Thymidine <=> ADP + dTMP (R01567, EC 2.7.1.21). Catalysed by thymidine kinase: VEA_003836.
- dTTP <=> dTMP. dTTP + H2O <=> dTMP + Diphosphate (R11323, EC 3.6.1.9, 3.6.1.-). Catalysed by nucleoside triphosphate diphosphatase: VEA_002505; nucleoside triphosphate pyrophosphatase: VEA_002386.
- dTMP <=> Thymine. dTMP + H2O <=> Thymine + 2-Deoxy-D-ribose 1-phosphate (R12956, EC 3.2.2.10). Catalysed by pyrimidine/purine-5'-nucleotide nucleosidase: VEA_004247.
- Thymidine <=> dTMP. dTMP + H2O <=> Thymidine + Orthophosphate (R01569, EC 3.1.3.5, 3.1.3.89, 3.1.3.-). Catalysed by 5'-nucleotidase: VEA_000189; 5'/3'-nucleotidase: VEA_002513; 5'-deoxynucleotidase: VEA_004035; pyrimidine 5'-nucleotidase: VEA_000783; 5'-nucleotidase / UDP-sugar diphosphatase: VEA_003789, VEA_004198.
- 7,8-Diaminononanoate <=> 8-Amino-7-(carboxyamino)nonanoate. 7,8-Diaminononanoate + CO2 <=> 8-Amino-7-(carboxyamino)nonanoate (R12933, EC 6.3.3.3). Catalysed by dethiobiotin synthetase: VEA_003868.
- 3-Hydroxypimeloyl-CoA <=> 3-Oxopimeloyl-CoA. 3-Hydroxypimeloyl-CoA + NAD+ <=> 3-Oxopimeloyl-CoA + NADH + H+ (R05305, EC 1.1.1.35). Catalysed by 3-hydroxyacyl-CoA dehydrogenase / enoyl-CoA hydratase / 3-hydroxybutyryl-CoA epimerase: VEA_002857; 3-hydroxyacyl-CoA dehydrogenase / enoyl-CoA hydratase / 3-hydroxybutyryl-CoA epimerase / enoyl-CoA isomerase: VEA_001988.
- 3-Oxopimeloyl-CoA <=> Glutaryl-CoA. 3-Oxopimeloyl-CoA + CoA <=> Glutaryl-CoA + Acetyl-CoA (R05586, EC 2.3.1.16). Catalysed by acetyl-CoA acyltransferase: VEA_001989, VEA_002856.
- Biotin <=> Biotinyl-5'-AMP. ATP + Biotin <=> Diphosphate + Biotinyl-5'-AMP (R01074, EC 6.3.4.15). Catalysed by BirA family transcriptional regulator, biotin operon repressor / biotin---[acetyl-CoA-carboxylase] ligase: VEA_002163.
- Biotinyl-5'-AMP <=> Holo-[carboxylase]. Biotinyl-5'-AMP + Apo-[carboxylase] <=> AMP + Holo-[carboxylase] (R05145, EC 6.3.4.15). Catalysed by BirA family transcriptional regulator, biotin operon repressor / biotin---[acetyl-CoA-carboxylase] ligase: VEA_002163.
- HCO3- <=> CO2. HCO3- + H+ <=> CO2 + H2O (R10092, EC 4.2.1.1). Catalysed by carbonic anhydrase: VEA_002555; carbonic anhydrase: VEA_000779, VEA_001220.
- Starch <=> Dextrin. Starch <=> Dextrin + Maltose (R02112, EC 3.2.1.1). Catalysed by alpha-amylase: VEA_000056, VEA_001107, VEA_001376, VEA_002001.
- Maltodextrin <=> Maltose. Maltodextrin + H2O <=> Maltose (R11262, EC 3.2.1.1). Catalysed by alpha-amylase: VEA_000056, VEA_001107, VEA_001376, VEA_002001.
- Maltose <=> D-Glucose. Maltose + H2O <=> 2 D-Glucose (R00028, EC 3.2.1.20). Catalysed by alpha-glucosidase: VEA_002973.
- Maltose <=> D-Glucose. Amylose + n D-Glucose <=> n Maltose (R05196, EC 2.4.1.25). Catalysed by 4-alpha-glucanotransferase: VEA_001104.
- Tetrahydrobiopterin <=> 4a-Hydroxytetrahydrobiopterin. L-Phenylalanine + Tetrahydrobiopterin + Oxygen <=> L-Tyrosine + 4a-Hydroxytetrahydrobiopterin (R07211, EC 1.14.16.1). Catalysed by phenylalanine-4-hydroxylase: VEA_001480.
- 4a-Hydroxytetrahydrobiopterin <=> Dihydrobiopterin. 4a-Hydroxytetrahydrobiopterin <=> Dihydrobiopterin + H2O (R04734, EC 4.2.1.96). Catalysed by 4a-hydroxytetrahydrobiopterin dehydratase: VEA_001481.
- Tetrahydrobiopterin <=> 7,8-Dihydrobiopterin. Tetrahydrobiopterin + NADP+ <=> 7,8-Dihydrobiopterin + NADPH + H+ (R11765, EC 1.5.1.3). Catalysed by dihydrofolate reductase: VEA_001668.
- Reduced FMN <=> FMN. Reduced FMN + NADP+ <=> FMN + NADPH + H+ (R05706, EC 1.5.1.38). Catalysed by FMN reductase (NADPH): VEA_001121.
- Reduced FMN <=> Prenylated FMNH2. Dimethylallyl phosphate + Reduced FMN <=> Prenylated FMNH2 + Orthophosphate (R11225, EC 2.5.1.129). Catalysed by flavin prenyltransferase: VEA_001687.
- S-(Hydroxymethyl)glutathione <=> S-Formylglutathione. S-(Hydroxymethyl)glutathione + NAD+ <=> S-Formylglutathione + NADH + H+ (R06983, EC 1.1.1.284). Catalysed by S-(hydroxymethyl)glutathione dehydrogenase / alcohol dehydrogenase: VEA_000929.
- S-Formylglutathione <=> Formate. S-Formylglutathione + H2O <=> Formate + Glutathione (R00527, EC 3.1.2.12). Catalysed by S-formylglutathione hydrolase: VEA_000930.
- Methylamine <=> N-Methyl-L-glutamate. Methylamine + L-Glutamate <=> Ammonia + N-Methyl-L-glutamate (R01586, EC 2.1.1.21). Catalysed by methylamine---glutamate N-methyltransferase subunit C: VEA_000267.
- Trimethylamine <=> Trimethylamine N-oxide. Trimethylamine + 2 Ferricytochrome c + H2O <=> Trimethylamine N-oxide + 2 Ferrocytochrome c + 2 H+ (R02560, EC 1.7.2.3). Catalysed by trimethylamine-N-oxide reductase (cytochrome c): VEA_003825; trimethylamine-N-oxide reductase (cytochrome c): VEA_000871.
- Molybdoenzyme molybdenum cofactor <=> Guanylyl molybdenum cofactor. Molybdoenzyme molybdenum cofactor + GTP <=> Guanylyl molybdenum cofactor + Diphosphate (R11581, EC 2.7.7.77). Catalysed by molybdenum cofactor guanylyltransferase: VEA_003507.
- 5-Oxoproline <=> L-Glutamate. ATP + 5-Oxoproline + 2 H2O <=> ADP + Orthophosphate + L-Glutamate (R00251, EC 3.5.2.9). Catalysed by 5-oxoprolinase (ATP-hydrolysing) subunit A: VEA_000162; 5-oxoprolinase (ATP-hydrolysing) subunit C: VEA_000164.
- Propanoate <=> Propanoyl-CoA. ATP + Propanoate + CoA <=> AMP + Diphosphate + Propanoyl-CoA (R00925, EC 6.2.1.1, 6.2.1.17). Catalysed by acetyl-CoA synthetase: VEA_002199; propionyl-CoA synthetase: VEA_003392.
- Propanoate <=> Propanoyl phosphate. ATP + Propanoate <=> ADP + Propanoyl phosphate (R01353, EC 2.7.2.1). Catalysed by acetate kinase: VEA_001527, VEA_002968.
- D-Tagatose 6-phosphate <=> D-Tagatose 1,6-bisphosphate. D-Tagatose 6-phosphate + ATP <=> D-Tagatose 1,6-bisphosphate + ADP (R03236, EC 2.7.1.11). Catalysed by 6-phosphofructokinase 1: VEA_002222.
- D-Tagatose 6-phosphate <=> D-Tagatose 1,6-bisphosphate. CTP + D-Tagatose 6-phosphate <=> CDP + D-Tagatose 1,6-bisphosphate (R03237, EC 2.7.1.11). Catalysed by 6-phosphofructokinase 1: VEA_002222.
- D-Tagatose 6-phosphate <=> D-Tagatose 1,6-bisphosphate. UTP + D-Tagatose 6-phosphate <=> UDP + D-Tagatose 1,6-bisphosphate (R03238, EC 2.7.1.11). Catalysed by 6-phosphofructokinase 1: VEA_002222.
- D-Tagatose 6-phosphate <=> D-Tagatose 1,6-bisphosphate. ITP + D-Tagatose 6-phosphate <=> IDP + D-Tagatose 1,6-bisphosphate (R03239, EC 2.7.1.11). Catalysed by 6-phosphofructokinase 1: VEA_002222.
- myo-Inositol 4-phosphate <=> myo-Inositol. myo-Inositol 4-phosphate + H2O <=> myo-Inositol + Orthophosphate (R01186, EC 3.1.3.25). Catalysed by myo-inositol-1(or 4)-monophosphatase: VEA_004363.
- Glycerone <=> Glycerone phosphate. Phosphoenolpyruvate + Glycerone <=> Pyruvate + Glycerone phosphate (R01012, EC 2.7.1.121). Catalysed by phosphoenolpyruvate---glycerone phosphotransferase subunit DhaK: VEA_001638; phosphoenolpyruvate---glycerone phosphotransferase subunit DhaL: VEA_001637.
- Glycerone <=> Glycerol. Glycerol + NAD+ <=> Glycerone + NADH + H+ (R01034, EC 1.1.1.6). Catalysed by glycerol dehydrogenase: VEA_001639.
- N-Carbamoylputrescine <=> Putrescine. N-Carbamoylputrescine + H2O <=> Putrescine + CO2 + Ammonia (R01152, EC 3.5.1.53). Catalysed by N-carbamoylputrescine amidase: VEA_001533.
- 4-Aminobutyraldehyde <=> 4-Aminobutanoate. 4-Aminobutyraldehyde + NADP+ + H2O <=> 4-Aminobutanoate + NADPH + H+ (R01986, EC 1.2.1.3). Catalysed by aldehyde dehydrogenase (NAD+): VEA_001293.
- 4-Aminobutyraldehyde <=> 4-Aminobutanoate. 4-Aminobutyraldehyde + NAD+ + H2O <=> 4-Aminobutanoate + NADH + H+ (R02549, EC 1.2.1.3). Catalysed by aldehyde dehydrogenase (NAD+): VEA_001293.
- Putrescine <=> N-Acetylputrescine. Acetyl-CoA + Putrescine <=> CoA + N-Acetylputrescine (R01154, EC 2.3.1.57). Catalysed by diamine N-acetyltransferase: VEA_001389.
- Putrescine <=> Carboxyspermidine. Putrescine + L-Aspartate 4-semialdehyde + NADPH + H+ <=> Carboxyspermidine + H2O + NADP+ (R09079, EC 1.5.1.43). Catalysed by carboxynorspermidine synthase: VEA_003102.
- Carboxyspermidine <=> Spermidine. Carboxyspermidine <=> Spermidine + CO2 (R09081, EC 4.1.1.96). Catalysed by carboxynorspermidine decarboxylase: VEA_003103.
- 3,4-Dihydroxymandelaldehyde <=> 3,4-Dihydroxyphenylethyleneglycol. 3,4-Dihydroxyphenylethyleneglycol + NAD+ <=> 3,4-Dihydroxymandelaldehyde + NADH + H+ (R04880, EC 1.1.1.1). Catalysed by S-(hydroxymethyl)glutathione dehydrogenase / alcohol dehydrogenase: VEA_000929; acetaldehyde dehydrogenase / alcohol dehydrogenase: VEA_002931; alcohol dehydrogenase: VEA_001472.
- Creatinine <=> N-Methylhydantoin. Creatinine + H2O <=> N-Methylhydantoin + Ammonia (R02922, EC 3.5.4.21). Catalysed by cytosine/creatinine deaminase: VEA_000567.
- L-Glutamate 5-semialdehyde <=> L-Glutamate. L-Glutamate 5-semialdehyde + NAD+ + H2O <=> L-Glutamate + NADH + H+ (R00245, EC 1.2.1.88). Catalysed by RHH-type transcriptional regulator, proline utilization regulon repressor / proline dehydrogenase / delta 1-pyrroline-5-carboxylate dehydrogenase: VEA_001017.
- 3'-Phosphoadenylyl sulfate <=> Adenylyl sulfate. 3'-Phosphoadenylyl sulfate + H2O <=> Adenylyl sulfate + Orthophosphate (R00508, EC 3.1.3.7). Catalysed by 3'(2'), 5'-bisphosphate nucleotidase: VEA_001881.
- Lactose <=> alpha-D-Glucose + D-Galactose. Lactose + H2O <=> alpha-D-Glucose + D-Galactose (R01678, EC 3.2.1.23). Catalysed by evolved beta-galactosidase subunit alpha: VEA_002658; evolved beta-galactosidase subunit beta: VEA_002657.
- Raffinose <=> Sucrose. Raffinose + H2O <=> D-Galactose + Sucrose (R01103, EC 3.2.1.22). Catalysed by alpha-galactosidase: VEA_003824.
- Raffinose <=> Melibiose. Raffinose + H2O <=> Melibiose + D-Fructose (R02410, EC 3.2.1.26). Catalysed by beta-fructofuranosidase: VEA_000597.
- Melibiose <=> D-Glucose. Melibiose + H2O <=> D-Galactose + D-Glucose (R01101, EC 3.2.1.22). Catalysed by alpha-galactosidase: VEA_003824.
- Stachyose <=> D-Gal alpha 1->6D-Gal alpha 1->6D-Glucose. Stachyose + H2O <=> D-Gal alpha 1->6D-Gal alpha 1->6D-Glucose + D-Fructose (R03635, EC 3.2.1.26). Catalysed by beta-fructofuranosidase: VEA_000597.
- D-Gal alpha 1->6D-Gal alpha 1->6D-Glucose <=> D-Galactose. D-Gal alpha 1->6D-Gal alpha 1->6D-Glucose + H2O <=> D-Galactose + Melibiose (R05549, EC 3.2.1.22). Catalysed by alpha-galactosidase: VEA_003824.
- Raffinose <=> Stachyose. Stachyose + H2O <=> Raffinose + D-Galactose (R03634, EC 3.2.1.22). Catalysed by alpha-galactosidase: VEA_003824.
- sn-Glycerol 3-phosphate <=> Glycerone phosphate. sn-Glycerol 3-phosphate + NAD+ <=> Glycerone phosphate + NADH + H+ (R00842, EC 1.1.1.94). Catalysed by glycerol-3-phosphate dehydrogenase (NAD(P)+): VEA_002244.
- sn-Glycerol 3-phosphate <=> Glycerone phosphate. sn-Glycerol 3-phosphate + NADP+ <=> Glycerone phosphate + NADPH + H+ (R00844, EC 1.1.1.94). Catalysed by glycerol-3-phosphate dehydrogenase (NAD(P)+): VEA_002244.
- sn-Glycerol 3-phosphate <=> Glycerol. ATP + Glycerol <=> ADP + sn-Glycerol 3-phosphate (R00847, EC 2.7.1.30). Catalysed by glycerol kinase: VEA_002675.
- sn-Glycerol 3-phosphate <=> Glycerone phosphate. sn-Glycerol 3-phosphate + FAD <=> Glycerone phosphate + FADH2 (R00848, EC 1.1.5.3). Catalysed by glycerol-3-phosphate dehydrogenase: VEA_002673.
- sn-Glycerol 3-phosphate <=> 1-Acyl-sn-glycerol 3-phosphate. Acyl phosphate + sn-Glycerol 3-phosphate <=> 1-Acyl-sn-glycerol 3-phosphate + Orthophosphate (R12241, EC 2.3.1.275). Catalysed by acyl phosphate:glycerol-3-phosphate acyltransferase: VEA_001618.
- 1-Organyl-2-lyso-sn-glycero-3-phosphocholine <=> 1-Radyl-2-acyl-sn-glycero-3-phosphocholine. 1-Radyl-2-acyl-sn-glycero-3-phosphocholine + H2O <=> 1-Organyl-2-lyso-sn-glycero-3-phosphocholine + Carboxylate (R07387, EC 3.1.1.4). Catalysed by phospholipase A1/A2: VEA_000246.
- 1,2-Diacyl-sn-glycerol <=> Phosphatidate. ATP + 1,2-Diacyl-sn-glycerol <=> ADP + Phosphatidate (R02240, EC 2.7.1.107). Catalysed by diacylglycerol kinase (ATP): VEA_000582, VEA_001810.
- N-Acetyl-D-glucosamine 6-phosphate <=> D-Glucosamine 6-phosphate. N-Acetyl-D-glucosamine 6-phosphate + H2O <=> D-Glucosamine 6-phosphate + Acetate (R02059, EC 3.5.1.25). Catalysed by N-acetylglucosamine-6-phosphate deacetylase: VEA_004129.
- N-Acetyl-D-glucosamine 6-phosphate <=> N-Acetylmuramic acid 6-phosphate. (R)-Lactate + N-Acetyl-D-glucosamine 6-phosphate <=> N-Acetylmuramic acid 6-phosphate + H2O (R08555, EC 4.2.1.126). Catalysed by N-acetylmuramic acid 6-phosphate etherase: VEA_001001, VEA_004409.
- 1-Aminocyclopropane-1-carboxylate <=> 2-Oxobutanoate. 1-Aminocyclopropane-1-carboxylate + H2O <=> 2-Oxobutanoate + Ammonia (R00997, EC 3.5.99.7). Catalysed by 1-aminocyclopropane-1-carboxylate deaminase: VEA_003059.
- Lactosylceramide <=> Globotriaosylceramide. H2O + Globotriaosylceramide <=> D-Galactose + Lactosylceramide (R05961, EC 3.2.1.22). Catalysed by alpha-galactosidase: VEA_003824.
- Globotriaosylceramide <=> Globoside. H2O + Globoside <=> N-Acetyl-D-galactosamine + Globotriaosylceramide (R05963, EC 3.2.1.52). Catalysed by hexosaminidase: VEA_002579, VEA_004191.
- GM3 <=> GM2. GM2 + H2O <=> GM3 + N-Acetyl-D-galactosamine (R06004, EC 3.2.1.52). Catalysed by hexosaminidase: VEA_002579, VEA_004191.
- Pectate <=> 4-(4-Deoxy-alpha-D-gluc-4-enuronosyl)-D-galacturonate. Pectate <=> 4-(4-Deoxy-alpha-D-gluc-4-enuronosyl)-D-galacturonate + Pectate (R02361, EC 4.2.2.9). Catalysed by pectate disaccharide-lyase: VEA_000914.
- 4-(4-Deoxy-alpha-D-gluc-4-enuronosyl)-D-galacturonate <=> 5-Dehydro-4-deoxy-D-glucuronate. 4-(4-Deoxy-alpha-D-gluc-4-enuronosyl)-D-galacturonate <=> 2 5-Dehydro-4-deoxy-D-glucuronate (R04382, EC 4.2.2.6). Catalysed by oligogalacturonide lyase: VEA_000912.
- Digalacturonate <=> 4-Deoxy-L-threo-hex-4-enopyranuronate. Digalacturonate <=> 4-Deoxy-L-threo-hex-4-enopyranuronate + D-Galacturonate (R13198, EC 4.2.2.6). Catalysed by oligogalacturonide lyase: VEA_000912.
- 4-Deoxy-L-threo-hex-4-enopyranuronate <=> 5-Dehydro-4-deoxy-D-glucuronate (R13196, EC 4.2.99.25). Catalysed by unsaturated pyranuronate lyase: VEA_000921.
- Ethanolamine <=> Acetaldehyde. Ethanolamine <=> Acetaldehyde + Ammonia (R00749, EC 4.3.1.7). Catalysed by ethanolamine ammonia-lyase large subunit: VEA_000714; ethanolamine ammonia-lyase small subunit: VEA_000713.
- CDP-diacylglycerol <=> Phosphatidylglycerophosphate. CDP-diacylglycerol + sn-Glycerol 3-phosphate <=> CMP + Phosphatidylglycerophosphate (R01801, EC 2.7.8.5). Catalysed by CDP-diacylglycerol---glycerol-3-phosphate 3-phosphatidyltransferase: VEA_003100.
- Phosphatidylglycerophosphate <=> Phosphatidylglycerol. Phosphatidylglycerophosphate + H2O <=> Phosphatidylglycerol + Orthophosphate (R02029, EC 3.1.3.27). Catalysed by phosphatidylglycerophosphatase A: VEA_004259; phosphatidylglycerophosphatase B: VEA_000870.
- Cardiolipin <=> Phosphatidylglycerol. 2 Phosphatidylglycerol <=> Cardiolipin + Glycerol (R07390, EC 2.7.8.-). Catalysed by cardiolipin synthase A/B: VEA_003804.
- Cardiolipin <=> Phosphatidylglycerol. Phosphatidylglycerol + Phosphatidylethanolamine <=> Cardiolipin + Ethanolamine (R11062, EC 2.7.8.-). Catalysed by cardiolipin synthase C: VEA_000670.
- D-Glucose 6-phosphate <=> D-Fructose 6-phosphate (R00771, EC 5.3.1.9). Catalysed by glucose-6-phosphate isomerase: VEA_002341.
- Lactosylceramide sulfate <=> Gangliotriaosylceramide-II3 sulfate. Gangliotriaosylceramide-II3 sulfate + H2O <=> Lactosylceramide sulfate + N-Acetyl-D-galactosamine (R12963, EC 3.2.1.52). Catalysed by hexosaminidase: VEA_002579, VEA_004191.
- Glutathione <=> Cys-Gly. Glutathione + H2O <=> Cys-Gly + L-Glutamate (R00494, EC 3.4.19.13). Catalysed by gamma-glutamyltranspeptidase / glutathione hydrolase: VEA_001611, VEA_002088.
- Cys-Gly <=> Glycine + L-Cysteine. Cys-Gly + H2O <=> L-Cysteine + Glycine (R00899, EC 3.4.11.1, 3.4.11.2, 3.4.11.23, 3.4.13.-). Catalysed by leucyl aminopeptidase: VEA_002428; aminopeptidase N: VEA_003433; dipeptidase D: VEA_004273; PepB aminopeptidase: VEA_004353.
- Glutathione <=> (5-L-Glutamyl)-L-amino acid. Glutathione + L-Amino acid <=> Cys-Gly + (5-L-Glutamyl)-L-amino acid (R01262, EC 2.3.2.2). Catalysed by gamma-glutamyltranspeptidase / glutathione hydrolase: VEA_001611, VEA_002088.
- Glutathione <=> R-S-Glutathione. RX + Glutathione <=> Halide + R-S-Glutathione (R03522, EC 2.5.1.18). Catalysed by glutathione S-transferase: VEA_001312, VEA_003296.
- R-S-Glutathione <=> R-S-Cysteinylglycine. R-S-Glutathione + H2O <=> R-S-Cysteinylglycine + L-Glutamate (R03916, EC 2.3.2.2). Catalysed by gamma-glutamyltranspeptidase / glutathione hydrolase: VEA_001611, VEA_002088.
- R-S-Cysteinylglycine <=> S-Substituted L-cysteine. R-S-Cysteinylglycine + H2O <=> S-Substituted L-cysteine + Glycine (R04951, EC 3.4.11.1, 3.4.11.2, 3.4.11.23, 3.4.13.-). Catalysed by leucyl aminopeptidase: VEA_002428; aminopeptidase N: VEA_003433; dipeptidase D: VEA_004273; PepB aminopeptidase: VEA_004353.
- Glutathione disulfide <=> Glutathione. 2 Glutathione + NADP+ <=> Glutathione disulfide + NADPH + H+ (R00115, EC 1.8.1.7). Catalysed by glutathione reductase (NADPH): VEA_001954.
- Glutathione disulfide <=> Glutathione. Hydrogen peroxide + 2 Glutathione <=> Glutathione disulfide + 2 H2O (R00274, EC 1.11.1.9). Catalysed by glutathione peroxidase: VEA_000573.
- Glutathione disulfide <=> Glutathione. 2 Glutathione + ROOH <=> Glutathione disulfide + H2O + ROH (R12578, EC 1.11.1.27). Catalysed by glutathione-dependent peroxiredoxin: VEA_002319; glutaredoxin/glutathione-dependent peroxiredoxin: VEA_000593.
- Tetrathionate <=> Thiosulfate. Tetrathionate + 2 e- <=> 2 Thiosulfate (R10150). Catalysed by tetrathionate reductase subunit A: VEA_003032; tetrathionate reductase subunit B: VEA_003034; tetrathionate reductase subunit C: VEA_003033.
- Nitroalkane <=> Nitrite. Ethylnitronate + Oxygen + Reduced FMN <=> Acetaldehyde + Nitrite + FMN + H2O (R00025, EC 1.13.12.16). Catalysed by nitronate monooxygenase: VEA_000711.
- 4-Hydroxy-2-oxoglutarate <=> Glyoxylate. 4-Hydroxy-2-oxoglutarate <=> Pyruvate + Glyoxylate (R00470, EC 4.1.3.42). Catalysed by 2-dehydro-3-deoxyphosphogluconate aldolase / (4S)-4-hydroxy-2-oxoglutarate aldolase: VEA_000917, VEA_001957.
- L-Asparagine <=> L-Aspartate. L-Asparagine + H2O <=> L-Aspartate + Ammonia (R00485, EC 3.5.1.1). Catalysed by L-asparaginase: VEA_000646, VEA_002912; L-asparaginase / beta-aspartyl-peptidase: VEA_002289.
- L-Asparagine <=> L-Aspartate. ATP + L-Aspartate + L-Glutamine + H2O <=> AMP + Diphosphate + L-Asparagine + L-Glutamate (R00578, EC 6.3.5.4). Catalysed by asparagine synthase (glutamine-hydrolysing): VEA_004132.
- ITP <=> IDP. ITP + H2O <=> IDP + Orthophosphate (R00719, EC 3.6.1.73). Catalysed by inosine/xanthosine triphosphatase: VEA_004399.
- ITP <=> IMP. ITP + H2O <=> IMP + Diphosphate (R00720, EC 3.6.1.66). Catalysed by XTP/dITP diphosphohydrolase: VEA_002451; nucleoside triphosphate diphosphatase: VEA_002505.
- ITP <=> IDP. ATP + IDP <=> ADP + ITP (R00722, EC 2.7.4.6). Catalysed by nucleoside-diphosphate kinase: VEA_004352.
